Cardiolipin Biosynthesis CL(20:2(11Z,14Z)/14:0/22:6(4Z,7Z,10Z,13Z,16Z,19Z)/20:5(5Z,8Z,11Z,14Z,17Z)) (SMP0661139)

Organism: Rattus norvegicus
Category: Metabolite Pathway / Metabolic

Summary:
Cardiolipin (CL) is an important component of the inner mitochondrial membrane where it constitutes about 20% of the total lipid composition. It is essential for the optimal function of numerous enzymes that are involved in mitochondrial energy metabolism (Wikipedia). Cardiolipin biosynthesis occurs mainly in the mitochondria, but there also exists an alternative synthesis route for CDP-diacylglycerol that takes place in the endoplasmic reticulum. This second route may supplement this pathway. All membrane-localized enzymes are coloured dark green in the image. First, dihydroxyacetone phosphate (or glycerone phosphate) from glycolysis is used by the cytosolic enzyme glycerol-3-phosphate dehydrogenase [NAD(+)] to synthesize sn-glycerol 3-phosphate. Second, the mitochondrial outer membrane enzyme glycerol-3-phosphate acyltransferase esterifies an acyl-group to the sn-1 position of sn-glycerol 3-phosphate to form 1-acyl-sn-glycerol 3-phosphate (lysophosphatidic acid or LPA). Third, the enzyme 1-acyl-sn-glycerol-3-phosphate acyltransferase converts LPA into phosphatidic acid (PA or 1,2-diacyl-sn-glycerol 3-phosphate) by esterifying an acyl-group to the sn-2 position of the glycerol backbone. PA is then transferred to the inner mitochondrial membrane to continue cardiolipin synthesis. Fourth, magnesium-dependent phosphatidate cytidylyltransferase catalyzes the conversion of PA into CDP-diacylglycerol. Fifth, CDP-diacylglycerol--glycerol-3-phosphate 3-phosphatidyltransferase synthesizes phosphatidylglycerophosphate (PGP). Sixth, phosphatidylglycerophosphatase and protein-tyrosine phosphatase dephosphorylates PGP to form phosphatidylglycerol (PG). Last, cardiolipin synthase catalyzes the synthesis of cardiolipin by transferring a phosphatidyl group from a second CDP-diacylglycerol to PG. It requires a divalent metal cation cofactor.

References:
PMID 15057822, PMID 22673903, PMID 15489334, PMID 15632090